# Toluene degradation - Sphingopyxis sp. PAMC25046
KEGG pathway sphx00623
Organism: Sphingopyxis sp. PAMC25046 (Prokaryotes > Bacteria > Alphaproteobacteria > Sphingopyxis)
Derived from the reference map by orthology, which does not show that the pathway is active here.
Only part of this genome's gene assignments is listed here.
Class: Metabolism > Xenobiotics biodegradation and metabolism

## Reactions
3-Chloro-2-methyldienelactone => 3-Chloro-2-methylmaleylacetate. 3-Chloro-2-methyldienelactone + H2O <=> 3-Chloro-2-methylmaleylacetate (R09220, EC 3.1.1.45). Catalysed by carboxymethylenebutenolidase: E5675_08735, E5675_20185, E5675_20950.
2-Chloro-5-methyl-cis-dienelactone => 2-Chloro-5-methylmaleylacetate. 2-Chloro-5-methyl-cis-dienelactone + H2O <=> 2-Chloro-5-methylmaleylacetate (R09222, EC 3.1.1.45). Catalysed by carboxymethylenebutenolidase: E5675_08735, E5675_20185, E5675_20950.
